CMP-8-amino-3,8-dideoxy-D-manno-octulosonate biosynthesis in Acidaminococcus fermentans DSM 20731
Subsystem of Generated by homology with MetaCyc database (JunGeng/Microbiota-D3), a genome-scale metabolic model of Acidaminococcus fermentans DSM 20731. It holds 4 reactions and 4 genes.

reaction | equation | compartment | EC | gene rule | PMID
3-deoxy-D-manno-octulosonate 8-phosphate synthase;3-deoxy-8-phosphooctulonate synthase | D-arabinofuranose 5-phosphate + phosphoenolpyruvate + H2O → 3-deoxy-D-manno-octulosonate 8-phosphate + phosphate | system | 2.5.1.55 | kdsA | -
3-deoxy-D-manno-octulosonate 8-phosphate phosphatase | 3-deoxy-D-manno-octulosonate 8-phosphate + H2O → 3-deoxy-alpha-D-manno-2-octulosonate + phosphate | system | 3.1.3.45 | ACFER_RS08570 | -
arabinose-5-phosphate isomerase;D-arabinose 5-phosphate isomerase | aldehydo-D-arabinose 5-phosphate ⇌ D-ribulose 5-phosphate | system | 5.3.1.13 | ACFER_RS08575 | -
8-amino-3,8-dideoxy-manno-octulosonate cytidylyltransferase | 8-amino-3,8-dideoxy-alpha-D-manno-octulosonate + CTP → CMP-8-amino-3,8-dideoxy-alpha-D-manno-octulosonate + diphosphate | system | 2.7.7.90 | kdsB | -

Genes: kdsA, ACFER_RS08570, ACFER_RS08575, kdsB